Brevundimonas-naejangsanensis (paromita98/RECONSTRUCTION-OF-GENOME-SCALE-METABOLIC-MODEL): glucosinolate biosynthesis from phenylalanine
Organism: Brevundimonas naejangsanensis
7 reactions and 6 genes.

- H2O + L-Cysteine → H+ + Pyruvate + NH3 + H2S in the cytosol. L-Cysteine hydrogen-sulfide-lyase (deaminating; pyruvate-forming) (EC 4.4.1.1, 4.2.1.15), encoded by NZ_CP032707_1_117154_118422 or NZ_CP032707_1_2207085_2208209 or NZ_CP032707_1_2831237_2832364 or NZ_CP032707_1_457311_458441 or NZ_CP032707_1_954593_955837.
- H2O + L-Cystine ⇌ Pyruvate + NH3 + Thiocysteine in the cytosol. L-Cystine L-Cysteine-lyase (deaminating) (EC 4.4.1.1, 4.2.1.15), encoded by NZ_CP032707_1_117154_118422 or NZ_CP032707_1_2207085_2208209 or NZ_CP032707_1_2831237_2832364 or NZ_CP032707_1_457311_458441 or NZ_CP032707_1_954593_955837.
- H2O + Cystathionine → Pyruvate + NH3 + Homocysteine in the cytosol. Cystathionine L-homocysteine-lyase (deaminating) (EC 4.4.1.13, 4.4.1.6, 4.4.1.8), encoded by NZ_CP032707_1_2831285_2832376.
- H2O + Selenocystathionine → Pyruvate + NH3 + Selenohomocysteine in the cytosol. Selenocystathionine L-homocysteine-lyase (deaminating) (EC 4.4.1.13, 4.4.1.6, 4.4.1.8), encoded by NZ_CP032707_1_2831285_2832376.
- H2O + H+ + S-Alkyl-L-cysteine → Pyruvate + NH3 + Alkyl thiol in the cytosol. S-Alkyl-L-cysteine alkylthiol-lyase (deaminating) (EC 4.4.1.13, 4.4.1.6, 4.4.1.8), encoded by NZ_CP032707_1_2831285_2832376.
- H2O + H+ + S-Aryl-L-cysteine → Pyruvate + NH3 + RSH in the cytosol. RS-CH2-CH(NH3+)COO- thiol-lyase (deaminating) (EC 4.4.1.13, 4.4.1.6, 4.4.1.8), encoded by NZ_CP032707_1_2831285_2832376.
- H2O + (2R)-2-azaniumyl-4-{[(2R)-2-azaniumyl-2-carboxylatoethyl]sulfanyl}butanoate → Pyruvate + NH3 + Homocysteine in the cytosol. L-cystathionine L-homocysteine-lyase (deaminating; pyruvate-forming) (EC 4.4.1.13, 4.4.1.6, 4.4.1.8), encoded by NZ_CP032707_1_2831285_2832376.